Phospholipid Biosynthesis CL(14:0/17:0cycw7/14:0/17:0cycw7) (SMP0666164)

Organism: Pseudomonas aeruginosa
Category: Metabolite Pathway / Metabolic
Propagated by homology from SMP0658739

Description
Phospholipids are membrane components in E. coli. The major phospholipids of E. coli are phosphatidylethanolamine, phosphatidylglycerol and cardiolipin. All phospholipids contain sn-glycerol-3-phosphate esterified with fatty acids at the sn-1 and sn-2 positions. The reaction starts from a glycerone phosphate (dihydroxyacetone phosphate) produced in glycolysis. The glycerone phosphate is transformed to a sn-glycerol 3-phosphate (glycerol 3 phosphate) by NADPH driven glycerol-3-phosphate dehydrogenase. Sn-glycerol 3-phosphate is transformed to a 1-acyl-sn-glycerol 3-phosphate(1-oleyl-2-lyso-phosphatidate , 1-palmitoylglycerol 3-phosphate , 1-stearoyl-sn-glycerol 3-phosphate). This can be achieve by a sn-glycerol-3-phosphate 1-0-acyltransferase that interacts either with a long-chain acyl-CoA or with an acyl-[acp]. The 1-acyl-sn-glycerol 3-phosphate is transformed into a 1,2-diacyl-sn-glycerol 3-phosphate through a 1-acylglycerol-3-phosphate O-acyltransferase. This compound is then converted into a CPD-diacylglycerol through a CTP (phosphatidate cytididyltransferase. CPD-diacylglycerol can be transformed either to a L-1-phosphatidylserine or a L-1-phosphatidylglycerol-phosphate through a phosphatidylserine synthase or a phosphatidylglycerophosphate synthase respectively. The L-1-phosphatidylserine transforms into L-1-phosphatidylethanolamine through a phosphatidylserine decarboxylase, o the other hand L-1-phosphatidylglycerol-phosphate gets transformed into a L-1-phosphatidyl-glycerol through a phosphatidylglycerophosphatase. These 2 products combines produce a cardiolipin and a ethanolamine. The L-1 phosphatidyl-glycerol can also interact with cardiolipin synthase resulting in a glycerol and a cardiolipin.